Metabolic pathways - Campylobacter lari subsp. concheus LMG 11760 (part 1 of 4)
KEGG pathway cll01100
Organism: Campylobacter lari subsp. concheus LMG 11760 (Prokaryotes > Bacteria > Campylobacterota > Campylobacter)
Genes are placed on KEGG's reference pathway by orthology. The organism may not use every step.
Only part of this genome's gene assignments is listed here.
Class: Pathway map

Valine/isoleucine biosynthesis, pyruvate => valine / 2-oxobutanoate => isoleucine (module M00019, complete in this genome)
1) Pyruvate <=> (S)-2-Acetolactate. (S)-2-Acetolactate + CO2 <=> 2 Pyruvate (R00226, EC 2.2.1.6). Catalysed by acetolactate synthase I/II/III large subunit: ilvI (CONCH_0829); acetolactate synthase I/III small subunit: ilvH (CONCH_0828).
2) (S)-2-Acetolactate <=> 3-Hydroxy-3-methyl-2-oxobutanoic acid (R05071, EC 1.1.1.86). Catalysed by ketol-acid reductoisomerase: ilvC (CONCH_0900).
3) 3-Hydroxy-3-methyl-2-oxobutanoic acid => (R)-2,3-Dihydroxy-3-methylbutanoate. (R)-2,3-Dihydroxy-3-methylbutanoate + NADP+ <=> 3-Hydroxy-3-methyl-2-oxobutanoic acid + NADPH + H+ (R04440, EC 1.1.1.86). Catalysed by ketol-acid reductoisomerase: ilvC.
Alternative to steps 2-3: (S)-2-Acetolactate => (R)-2,3-Dihydroxy-3-methylbutanoate. (R)-2,3-Dihydroxy-3-methylbutanoate + NADP+ <=> (S)-2-Acetolactate + NADPH + H+ (R04439, EC 1.1.1.86). Catalysed by ketol-acid reductoisomerase: ilvC.
4) (R)-2,3-Dihydroxy-3-methylbutanoate <=> 3-Methyl-2-oxobutanoic acid. (R)-2,3-Dihydroxy-3-methylbutanoate <=> 3-Methyl-2-oxobutanoic acid + H2O (R04441, EC 4.2.1.9). Catalysed by dihydroxy-acid dehydratase: ilvD (CONCH_1486).
5) 3-Methyl-2-oxobutanoic acid <=> L-Valine. L-Valine + 2-Oxoglutarate <=> 3-Methyl-2-oxobutanoic acid + L-Glutamate (R01214, EC 2.6.1.42). Catalysed by branched-chain amino acid aminotransferase: ilvE (CONCH_1350).
6) New starting compound: 2-Oxobutanoate <=> (S)-2-Aceto-2-hydroxybutanoate. Pyruvate + 2-Oxobutanoate <=> (S)-2-Aceto-2-hydroxybutanoate + CO2 (R08648, EC 2.2.1.6). Catalysed by acetolactate synthase I/II/III large subunit: ilvI; acetolactate synthase I/III small subunit: ilvH.
7) (S)-2-Aceto-2-hydroxybutanoate <=> (R)-3-Hydroxy-3-methyl-2-oxopentanoate (R05069, EC 1.1.1.86). Catalysed by ketol-acid reductoisomerase: ilvC.
8) (R)-3-Hydroxy-3-methyl-2-oxopentanoate => (R)-2,3-Dihydroxy-3-methylpentanoate. (R)-2,3-Dihydroxy-3-methylpentanoate + NADP+ <=> (R)-3-Hydroxy-3-methyl-2-oxopentanoate + NADPH + H+ (R05068, EC 1.1.1.86). Catalysed by ketol-acid reductoisomerase: ilvC.
9) (R)-2,3-Dihydroxy-3-methylpentanoate <=> (S)-3-Methyl-2-oxopentanoic acid. (R)-2,3-Dihydroxy-3-methylpentanoate <=> (S)-3-Methyl-2-oxopentanoic acid + H2O (R05070, EC 4.2.1.9). Catalysed by dihydroxy-acid dehydratase: ilvD.
10) (S)-3-Methyl-2-oxopentanoic acid <=> L-Isoleucine. L-Isoleucine + 2-Oxoglutarate <=> (S)-3-Methyl-2-oxopentanoic acid + L-Glutamate (R02199, EC 2.6.1.42). Catalysed by branched-chain amino acid aminotransferase: ilvE.

Histidine biosynthesis, PRPP => histidine (module M00026, complete in this genome)
1) 5-Phospho-alpha-D-ribose 1-diphosphate <=> 1-(5-Phospho-D-ribosyl)-ATP. 1-(5-Phospho-D-ribosyl)-ATP + Diphosphate <=> ATP + 5-Phospho-alpha-D-ribose 1-diphosphate (R01071, EC 2.4.2.17). Catalysed by ATP phosphoribosyltransferase: hisG(L) (CONCH_0097).
2) 1-(5-Phospho-D-ribosyl)-ATP <=> Phosphoribosyl-AMP. 1-(5-Phospho-D-ribosyl)-ATP + H2O <=> Phosphoribosyl-AMP + Diphosphate (R04035, EC 3.6.1.31). Catalysed by phosphoribosyl-AMP cyclohydrolase / phosphoribosyl-ATP pyrophosphohydrolase: hisIE (CONCH_0103).
3) Phosphoribosyl-AMP <=> 5-(5-Phospho-D-ribosylaminoformimino)-1-(5-phosphoribosyl)-imidazole-4-carboxamide. Phosphoribosyl-AMP + H2O <=> 5-(5-Phospho-D-ribosylaminoformimino)-1-(5-phosphoribosyl)-imidazole-4-carboxamide (R04037, EC 3.5.4.19). Catalysed by phosphoribosyl-AMP cyclohydrolase / phosphoribosyl-ATP pyrophosphohydrolase: hisIE.
4) 5-(5-Phospho-D-ribosylaminoformimino)-1-(5-phosphoribosyl)-imidazole-4-carboxamide <=> N-(5'-Phospho-D-1'-ribulosylformimino)-5-amino-1-(5''-phospho-D-ribosyl)-4-imidazolecarboxamide (R04640, EC 5.3.1.16). Catalysed by phosphoribosylformimino-5-aminoimidazole carboxamide ribotide isomerase: hisA (CONCH_0101).
5) N-(5'-Phospho-D-1'-ribulosylformimino)-5-amino-1-(5''-phospho-D-ribosyl)-4-imidazolecarboxamide <=> D-erythro-1-(Imidazol-4-yl)glycerol 3-phosphate. N-(5'-Phospho-D-1'-ribulosylformimino)-5-amino-1-(5''-phospho-D-ribosyl)-4-imidazolecarboxamide + L-Glutamine <=> D-erythro-1-(Imidazol-4-yl)glycerol 3-phosphate + 1-(5'-Phosphoribosyl)-5-amino-4-imidazolecarboxamide + L-Glutamate (R04558, EC 4.3.2.10). Catalysed by imidazole glycerol-phosphate synthase subunit HisF: hisF (CONCH_0102), CONCH_1277; imidazole glycerol-phosphate synthase subunit HisH: hisH (CONCH_0100), CONCH_1278.
6) D-erythro-1-(Imidazol-4-yl)glycerol 3-phosphate <=> 3-(Imidazol-4-yl)-2-oxopropyl phosphate. D-erythro-1-(Imidazol-4-yl)glycerol 3-phosphate <=> 3-(Imidazol-4-yl)-2-oxopropyl phosphate + H2O (R03457, EC 4.2.1.19). Catalysed by imidazoleglycerol-phosphate dehydratase / histidinol-phosphatase: hisBJ (CONCH_0099).
7) 3-(Imidazol-4-yl)-2-oxopropyl phosphate <=> L-Histidinol phosphate. L-Histidinol phosphate + 2-Oxoglutarate <=> 3-(Imidazol-4-yl)-2-oxopropyl phosphate + L-Glutamate (R03243, EC 2.6.1.9). Catalysed by histidinol-phosphate aminotransferase: hisC (CONCH_1309).
8) L-Histidinol phosphate <=> L-Histidinol. L-Histidinol phosphate + H2O <=> L-Histidinol + Orthophosphate (R03013, EC 3.1.3.15). Catalysed by imidazoleglycerol-phosphate dehydratase / histidinol-phosphatase: hisBJ.
9) L-Histidinol <=> L-Histidinal. L-Histidinol + NAD+ <=> L-Histidinal + NADH + H+ (R03012, EC 1.1.1.23). Catalysed by histidinol dehydrogenase: hisD (CONCH_0098).
10) L-Histidinal <=> L-Histidine. L-Histidinal + H2O + NAD+ <=> L-Histidine + NADH + H+ (R01163, EC 1.1.1.23). Catalysed by histidinol dehydrogenase: hisD.

Heme biosynthesis, plants and bacteria, glutamate => heme (module M00121, complete in this genome)
1) L-Glutamate <=> L-Glutamyl-tRNA(Glu). tRNA(Glu) + L-Glutamate + ATP <=> L-Glutamyl-tRNA(Glu) + Diphosphate + AMP (R05578, EC 6.1.1.17, 6.1.1.24). Catalysed by glutamyl-tRNA synthetase: gltX2 (CONCH_1246); nondiscriminating glutamyl-tRNA synthetase: gltX1 (CONCH_0729).
2) L-Glutamyl-tRNA(Glu) <=> (S)-4-Amino-5-oxopentanoate. L-Glutamyl-tRNA(Glu) + NADPH + H+ <=> (S)-4-Amino-5-oxopentanoate + tRNA(Glu) + NADP+ (R04109, EC 1.2.1.70). Catalysed by glutamyl-tRNA reductase: hemA (CONCH_0784).
3) (S)-4-Amino-5-oxopentanoate <=> 5-Aminolevulinate. 5-Aminolevulinate <=> (S)-4-Amino-5-oxopentanoate (R02272, EC 5.4.3.8). Catalysed by glutamate-1-semialdehyde 2,1-aminomutase: hemL (CONCH_0586).
4) 5-Aminolevulinate <=> Porphobilinogen. 2 5-Aminolevulinate <=> Porphobilinogen + 2 H2O (R00036, EC 4.2.1.24). Catalysed by porphobilinogen synthase: hemB (CONCH_1083).
5) Porphobilinogen <=> Hydroxymethylbilane. 4 Porphobilinogen + H2O <=> Hydroxymethylbilane + 4 Ammonia (R00084, EC 2.5.1.61). Catalysed by hydroxymethylbilane synthase: hemC (CONCH_0781).
6) Hydroxymethylbilane <=> Uroporphyrinogen III. Hydroxymethylbilane <=> Uroporphyrinogen III + H2O (R03165, EC 4.2.1.75). Catalysed by uroporphyrinogen-III synthase: hemD (CONCH_1074).
7) Uroporphyrinogen III <=> Coproporphyrinogen III. Uroporphyrinogen III <=> Coproporphyrinogen III + 4 CO2 (R03197, EC 4.1.1.37). Catalysed by uroporphyrinogen decarboxylase: hemE (CONCH_0534).
8) Coproporphyrinogen III <=> Protoporphyrinogen IX. Coproporphyrinogen III + 2 S-Adenosyl-L-methionine <=> Protoporphyrinogen IX + 2 CO2 + 2 L-Methionine + 2 5'-Deoxyadenosine (R06895, EC 1.3.98.3). Catalysed by oxygen-independent coproporphyrinogen III oxidase: hemN2 (CONCH_1085).
9) Protoporphyrinogen IX <=> Protoporphyrin. Protoporphyrinogen IX + 3 Acceptor <=> Protoporphyrin + 3 Reduced acceptor (R12605, EC 1.3.99.-). Catalysed by protoporphyrinogen IX oxidase: CONCH_1508.
10) Protoporphyrin <=> Heme. Protoporphyrin + Fe2+ <=> Heme + 2 H+ (R00310, EC 4.98.1.1). Catalysed by protoporphyrin/coproporphyrin ferrochelatase: hemH (CONCH_1023).

Deoxyribonucleotide biosynthesis, ADP/GDP/CDP/UDP => dATP/dGTP/dCTP/dUTP (module M00053, complete in this genome)
1) ADP <=> dADP. dADP + Thioredoxin disulfide + H2O <=> Thioredoxin + ADP (R02017, EC 1.17.4.1). Catalysed by ribonucleoside-diphosphate reductase alpha chain: nrdA (CONCH_0023); ribonucleoside-diphosphate reductase beta chain: nrdB (CONCH_1454).
2) dADP <=> dATP. ATP + dADP <=> ADP + dATP (R01137, EC 2.7.4.6). Catalysed by nucleoside-diphosphate kinase: ndk (CONCH_1285).
3) New starting compound: GDP <=> dGDP. dGDP + Thioredoxin disulfide + H2O <=> GDP + Thioredoxin (R02019, EC 1.17.4.1). Catalysed by ribonucleoside-diphosphate reductase alpha chain: nrdA; ribonucleoside-diphosphate reductase beta chain: nrdB.
4) dGDP <=> dGTP. ATP + dGDP <=> ADP + dGTP (R01857, EC 2.7.4.6). Catalysed by nucleoside-diphosphate kinase: ndk.
5) New starting compound: CDP <=> dCDP. dCDP + Thioredoxin disulfide + H2O <=> Thioredoxin + CDP (R02024, EC 1.17.4.1). Catalysed by ribonucleoside-diphosphate reductase alpha chain: nrdA; ribonucleoside-diphosphate reductase beta chain: nrdB.
6) dCDP <=> dCTP. ATP + dCDP <=> ADP + dCTP (R02326, EC 2.7.4.6). Catalysed by nucleoside-diphosphate kinase: ndk.
7) New starting compound: UDP <=> dUDP. dUDP + Thioredoxin disulfide + H2O <=> Thioredoxin + UDP (R02018, EC 1.17.4.1). Catalysed by ribonucleoside-diphosphate reductase alpha chain: nrdA; ribonucleoside-diphosphate reductase beta chain: nrdB.
8) dUDP <=> dUTP. ATP + dUDP <=> ADP + dUTP (R02331, EC 2.7.4.6). Catalysed by nucleoside-diphosphate kinase: ndk.

Gluconeogenesis, oxaloacetate => fructose-6P (module M00003, complete in this genome)
1) Oxaloacetate <=> Phosphoenolpyruvate. ATP + Oxaloacetate <=> ADP + Phosphoenolpyruvate + CO2 (R00341, EC 4.1.1.49). Catalysed by phosphoenolpyruvate carboxykinase (ATP): pckA (CONCH_1156).
2) Phosphoenolpyruvate <=> 2-Phospho-D-glycerate. 2-Phospho-D-glycerate <=> Phosphoenolpyruvate + H2O (R00658, EC 4.2.1.11). Catalysed by enolase 1/2/3: eno (CONCH_0148).
3) 2-Phospho-D-glycerate <=> 3-Phospho-D-glycerate (R01518, EC 5.4.2.12). Catalysed by 2,3-bisphosphoglycerate-independent phosphoglycerate mutase: pgm (CONCH_0270).
4) 3-Phospho-D-glycerate <=> 3-Phospho-D-glyceroyl phosphate. ATP + 3-Phospho-D-glycerate <=> ADP + 3-Phospho-D-glyceroyl phosphate (R01512, EC 2.7.2.3). Catalysed by phosphoglycerate kinase: pgk (CONCH_0419).
5) 3-Phospho-D-glyceroyl phosphate <=> D-Glyceraldehyde 3-phosphate. D-Glyceraldehyde 3-phosphate + Orthophosphate + NAD+ <=> 3-Phospho-D-glyceroyl phosphate + NADH + H+ (R01061, EC 1.2.1.12). Catalysed by glyceraldehyde 3-phosphate dehydrogenase (phosphorylating): gapA (CONCH_0420).
6) D-Glyceraldehyde 3-phosphate <=> Glycerone phosphate (R01015, EC 5.3.1.1). Catalysed by triosephosphate isomerase (TIM): tpiA (CONCH_0418).
7) Glycerone phosphate + D-Glyceraldehyde 3-phosphate <=> D-Fructose 1,6-bisphosphate. D-Fructose 1,6-bisphosphate <=> Glycerone phosphate + D-Glyceraldehyde 3-phosphate (R01068, EC 4.1.2.13). Catalysed by fructose-bisphosphate aldolase, class II: fbaA (CONCH_0863).
8) D-Fructose 1,6-bisphosphate <=> D-Fructose 6-phosphate. D-Fructose 1,6-bisphosphate + H2O <=> D-Fructose 6-phosphate + Orthophosphate (R00762, EC 3.1.3.11). Catalysed by fructose-1,6-bisphosphatase I: fbp (CONCH_0734).

PreQ1 biosynthesis, GTP => 7-Aminomethyl-7-deazaguanine (module M00988, complete in this genome)
1) GTP <=> Formamidopyrimidine nucleoside triphosphate. GTP + H2O <=> Formamidopyrimidine nucleoside triphosphate (R00428, EC 3.5.4.16). Catalysed by GTP cyclohydrolase IA: folE (CONCH_1424); GTP cyclohydrolase I: CONCH_0954.
2) Formamidopyrimidine nucleoside triphosphate <=> 2,5-Diaminopyrimidine nucleoside triphosphate. Formamidopyrimidine nucleoside triphosphate + H2O <=> 2,5-Diaminopyrimidine nucleoside triphosphate + Formate (R05046, EC 3.5.4.16). Catalysed by GTP cyclohydrolase IA: folE; GTP cyclohydrolase I: CONCH_0954.
3) 2,5-Diaminopyrimidine nucleoside triphosphate <=> 2,5-Diamino-6-(5'-triphosphoryl-3',4'-trihydroxy-2'-oxopentyl)-amino-4-oxopyrimidine (R05048, EC 3.5.4.16). Catalysed by GTP cyclohydrolase IA: folE; GTP cyclohydrolase I: CONCH_0954.
4) 2,5-Diamino-6-(5'-triphosphoryl-3',4'-trihydroxy-2'-oxopentyl)-amino-4-oxopyrimidine <=> 7,8-Dihydroneopterin 3'-triphosphate. 7,8-Dihydroneopterin 3'-triphosphate + H2O <=> 2,5-Diamino-6-(5'-triphosphoryl-3',4'-trihydroxy-2'-oxopentyl)-amino-4-oxopyrimidine (R04639, EC 3.5.4.16). Catalysed by GTP cyclohydrolase IA: folE; GTP cyclohydrolase I: CONCH_0954.
5) 7,8-Dihydroneopterin 3'-triphosphate <=> 6-Carboxy-5,6,7,8-tetrahydropterin. 7,8-Dihydroneopterin 3'-triphosphate + H2O <=> 6-Carboxy-5,6,7,8-tetrahydropterin + Acetaldehyde + Triphosphate (R09959, EC 4.1.2.50). Catalysed by 6-pyruvoyltetrahydropterin/6-carboxytetrahydropterin synthase: queD (CONCH_1370).
6) 6-Carboxy-5,6,7,8-tetrahydropterin <=> 7-Carboxy-7-carbaguanine. 6-Carboxy-5,6,7,8-tetrahydropterin <=> 7-Carboxy-7-carbaguanine + Ammonia (R10002, EC 4.3.99.3). Catalysed by 7-carboxy-7-deazaguanine synthase: queE (CONCH_1371).
7) 7-Carboxy-7-carbaguanine <=> 7-Cyano-7-carbaguanine. 2 ATP + Ammonia + 7-Carboxy-7-carbaguanine <=> 2 AMP + 2 Diphosphate + 7-Cyano-7-carbaguanine (R09978, EC 6.3.4.20). Catalysed by 7-cyano-7-deazaguanine synthase: queC (CONCH_0740).
8) 7-Cyano-7-carbaguanine <=> 7-Aminomethyl-7-carbaguanine. 7-Aminomethyl-7-carbaguanine + 2 NADP+ <=> 7-Cyano-7-carbaguanine + 2 NADPH + 2 H+ (R07605, EC 1.7.1.13). Catalysed by 7-cyano-7-deazaguanine reductase: queF (CONCH_0006).

Shikimate pathway, phosphoenolpyruvate + erythrose-4P => chorismate (module M00022, complete in this genome)
1) Phosphoenolpyruvate + D-Erythrose 4-phosphate <=> 2-Dehydro-3-deoxy-D-arabino-heptonate 7-phosphate. Phosphoenolpyruvate + D-Erythrose 4-phosphate + H2O <=> 2-Dehydro-3-deoxy-D-arabino-heptonate 7-phosphate + Orthophosphate (R01826, EC 2.5.1.54). Catalysed by 3-deoxy-7-phosphoheptulonate synthase: aroG (CONCH_0943).
2) 2-Dehydro-3-deoxy-D-arabino-heptonate 7-phosphate <=> 3-Dehydroquinate. 2-Dehydro-3-deoxy-D-arabino-heptonate 7-phosphate <=> 3-Dehydroquinate + Orthophosphate (R03083, EC 4.2.3.4). Catalysed by 3-dehydroquinate synthase: aroB (CONCH_0708).
3) 3-Dehydroquinate <=> 3-Dehydroshikimate. 3-Dehydroquinate <=> 3-Dehydroshikimate + H2O (R03084, EC 4.2.1.10). Catalysed by 3-dehydroquinate dehydratase II: aroD (CONCH_0228).
4) 3-Dehydroshikimate <=> Shikimate. Shikimate + NADP+ <=> 3-Dehydroshikimate + NADPH + H+ (R02413, EC 1.1.1.25). Catalysed by shikimate dehydrogenase: aroE (CONCH_0498).
5) Shikimate <=> Shikimate 3-phosphate. ATP + Shikimate <=> ADP + Shikimate 3-phosphate (R02412, EC 2.7.1.71). Catalysed by shikimate kinase: aroK (CONCH_0540).
6) Shikimate 3-phosphate <=> 5-O-(1-Carboxyvinyl)-3-phosphoshikimate. Phosphoenolpyruvate + Shikimate 3-phosphate <=> Orthophosphate + 5-O-(1-Carboxyvinyl)-3-phosphoshikimate (R03460, EC 2.5.1.19). Catalysed by 3-phosphoshikimate 1-carboxyvinyltransferase: aroA (CONCH_1152).
7) 5-O-(1-Carboxyvinyl)-3-phosphoshikimate <=> Chorismate. 5-O-(1-Carboxyvinyl)-3-phosphoshikimate <=> Chorismate + Orthophosphate (R01714, EC 4.2.3.5). Catalysed by chorismate synthase: aroC (CONCH_1436).

UDP-MurNAc biosynthesis, Fru-6P => UDP-MurNAc (module M00995, complete in this genome)
1) D-Fructose 6-phosphate <=> D-Glucosamine 6-phosphate. L-Glutamine + D-Fructose 6-phosphate <=> L-Glutamate + D-Glucosamine 6-phosphate (R00768, EC 2.6.1.16). Catalysed by glutamine---fructose-6-phosphate transaminase (isomerizing): glmS (CONCH_0428).
2) D-Glucosamine 6-phosphate <=> alpha-D-Glucosamine 1-phosphate. alpha-D-Glucosamine 1-phosphate <=> D-Glucosamine 6-phosphate (R02060, EC 5.4.2.10). Catalysed by phosphoglucosamine mutase: glmM (CONCH_1510).
3) alpha-D-Glucosamine 1-phosphate <=> N-Acetyl-alpha-D-glucosamine 1-phosphate. Acetyl-CoA + alpha-D-Glucosamine 1-phosphate <=> CoA + N-Acetyl-alpha-D-glucosamine 1-phosphate (R05332, EC 2.3.1.157). Catalysed by bifunctional UDP-N-acetylglucosamine pyrophosphorylase / glucosamine-1-phosphate N-acetyltransferase: glmU (CONCH_0933).
4) N-Acetyl-alpha-D-glucosamine 1-phosphate <=> UDP-N-acetyl-alpha-D-glucosamine. UTP + N-Acetyl-alpha-D-glucosamine 1-phosphate <=> Diphosphate + UDP-N-acetyl-alpha-D-glucosamine (R00416, EC 2.7.7.23). Catalysed by bifunctional UDP-N-acetylglucosamine pyrophosphorylase / glucosamine-1-phosphate N-acetyltransferase: glmU.
5) UDP-N-acetyl-alpha-D-glucosamine <=> UDP-N-acetyl-3-(1-carboxyvinyl)-D-glucosamine. Phosphoenolpyruvate + UDP-N-acetyl-alpha-D-glucosamine <=> UDP-N-acetyl-3-(1-carboxyvinyl)-D-glucosamine + Orthophosphate (R00660, EC 2.5.1.7). Catalysed by UDP-N-acetylglucosamine 1-carboxyvinyltransferase: murA (CONCH_0751).
6) UDP-N-acetyl-3-(1-carboxyvinyl)-D-glucosamine <=> UDP-N-acetylmuramate. UDP-N-acetylmuramate + NAD+ <=> UDP-N-acetyl-3-(1-carboxyvinyl)-D-glucosamine + NADH + H+ (R03191, EC 1.3.1.98). Catalysed by UDP-N-acetylmuramate dehydrogenase: murB (CONCH_0152). Alternatively: UDP-N-acetylmuramate + NADP+ <=> UDP-N-acetyl-3-(1-carboxyvinyl)-D-glucosamine + NADPH + H+ (R03192, EC 1.3.1.98). Catalysed by UDP-N-acetylmuramate dehydrogenase: murB.

Threonine biosynthesis, aspartate => homoserine => threonine (module M00018, complete in this genome)
1) L-Aspartate <=> 4-Phospho-L-aspartate. ATP + L-Aspartate <=> ADP + 4-Phospho-L-aspartate (R00480, EC 2.7.2.4). Catalysed by aspartate kinase: lysC (CONCH_0678).
2) 4-Phospho-L-aspartate <=> L-Aspartate 4-semialdehyde. L-Aspartate 4-semialdehyde + Orthophosphate + NADP+ <=> 4-Phospho-L-aspartate + NADPH + H+ (R02291, EC 1.2.1.11). Catalysed by aspartate-semialdehyde dehydrogenase: asd (CONCH_0532).
3) L-Aspartate 4-semialdehyde <=> L-Homoserine. L-Homoserine + NAD+ <=> L-Aspartate 4-semialdehyde + NADH + H+ (R01773, EC 1.1.1.3). Catalysed by homoserine dehydrogenase: hom (CONCH_1360). Alternatively: L-Homoserine + NADP+ <=> L-Aspartate 4-semialdehyde + NADPH + H+ (R01775, EC 1.1.1.3). Catalysed by homoserine dehydrogenase: hom.
4) L-Homoserine <=> O-Phospho-L-homoserine. ATP + L-Homoserine <=> ADP + O-Phospho-L-homoserine (R01771, EC 2.7.1.39). Catalysed by homoserine kinase: thrB (CONCH_0217).
5) O-Phospho-L-homoserine <=> L-Threonine. O-Phospho-L-homoserine + H2O <=> L-Threonine + Orthophosphate (R01466, EC 4.2.3.1). Catalysed by threonine synthase: thrC (CONCH_0852).

CMP-Pse5Ac7Ac biosynthesis, UDP-GlcNAc => CMP-Pse5Ac7Ac (module M01007, complete in this genome)
1) UDP-N-acetyl-alpha-D-glucosamine <=> UDP-2-acetamido-2,6-dideoxy-beta-L-arabino-hexos-4-ulose. UDP-N-acetyl-alpha-D-glucosamine <=> UDP-2-acetamido-2,6-dideoxy-beta-L-arabino-hexos-4-ulose + H2O (R09697, EC 4.2.1.115). Catalysed by UDP-N-acetylglucosamine 4,6-dehydratase: pseB (CONCH_1251).
2) UDP-2-acetamido-2,6-dideoxy-beta-L-arabino-hexos-4-ulose <=> UDP-4-amino-4,6-dideoxy-N-acetyl-beta-L-altrosamine. UDP-4-amino-4,6-dideoxy-N-acetyl-beta-L-altrosamine + 2-Oxoglutarate <=> UDP-2-acetamido-2,6-dideoxy-beta-L-arabino-hexos-4-ulose + L-Glutamate (R09825, EC 2.6.1.92). Catalysed by UDP-4-amino-4,6-dideoxy-L-N-acetyl-beta-L-altrosamine transaminase: pseC (CONCH_1252).
3) UDP-4-amino-4,6-dideoxy-N-acetyl-beta-L-altrosamine <=> UDP-2,4-bis(acetamido)-2,4,6-trideoxy-beta-L-altropyranose. UDP-4-amino-4,6-dideoxy-N-acetyl-beta-L-altrosamine + Acetyl-CoA <=> UDP-2,4-bis(acetamido)-2,4,6-trideoxy-beta-L-altropyranose + CoA (R09842, EC 2.3.1.202). Catalysed by UDP-4-amino-4,6-dideoxy-N-acetyl-beta-L-altrosamine N-acetyltransferase: pseH (CONCH_1276).
4) UDP-2,4-bis(acetamido)-2,4,6-trideoxy-beta-L-altropyranose <=> 2,4-Bis(acetamido)-2,4,6-trideoxy-beta-L-altropyranose. UDP-2,4-bis(acetamido)-2,4,6-trideoxy-beta-L-altropyranose + H2O <=> 2,4-Bis(acetamido)-2,4,6-trideoxy-beta-L-altropyranose + UDP (R09834, EC 3.6.1.57). Catalysed by UDP-2,4-diacetamido-2,4,6-trideoxy-beta-L-altropyranose hydrolase: pseG (CONCH_1275).
5) 2,4-Bis(acetamido)-2,4,6-trideoxy-beta-L-altropyranose <=> Pseudaminic acid. 2,4-Bis(acetamido)-2,4,6-trideoxy-beta-L-altropyranose + Phosphoenolpyruvate + H2O <=> Pseudaminic acid + Orthophosphate (R09841, EC 2.5.1.97). Catalysed by pseudaminic acid synthase: pseI (CONCH_0164).
6) Pseudaminic acid <=> CMP-pseudaminic acid. Pseudaminic acid + CTP <=> CMP-pseudaminic acid + Diphosphate (R09843, EC 2.7.7.81). Catalysed by pseudaminic acid cytidylyltransferase: pseF (CONCH_1271).

Guanine ribonucleotide biosynthesis, IMP => GDP,GTP (module M00050, complete in this genome)
1) IMP <=> Xanthosine 5'-phosphate. IMP + NAD+ + H2O <=> Xanthosine 5'-phosphate + NADH + H+ (R01130, EC 1.1.1.205). Catalysed by IMP dehydrogenase: guaB (CONCH_1114).
2) Xanthosine 5'-phosphate <=> GMP. ATP + Xanthosine 5'-phosphate + Ammonia <=> AMP + Diphosphate + GMP (R01230, EC 6.3.5.2). Catalysed by GMP synthase (glutamine-hydrolysing): guaA (CONCH_0508). Alternatively: ATP + Xanthosine 5'-phosphate + L-Glutamine + H2O <=> AMP + Diphosphate + GMP + L-Glutamate (R01231, EC 6.3.5.2). Catalysed by GMP synthase (glutamine-hydrolysing): guaA.
3) GMP <=> GDP. ATP + GMP <=> ADP + GDP (R00332, EC 2.7.4.8). Catalysed by guanylate kinase: gmk (CONCH_1043).
4) GDP <=> GTP. ATP + GDP <=> ADP + GTP (R00330, EC 2.7.4.6). Catalysed by nucleoside-diphosphate kinase: ndk.

Pyrimidine ribonucleotide biosynthesis, UMP => UDP/UTP,CDP/CTP (module M00052, complete in this genome)
1) UMP <=> UDP. ATP + UMP <=> ADP + UDP (R00158, EC 2.7.4.22). Catalysed by uridylate kinase: pyrH (CONCH_0624).
2) UDP <=> UTP. ATP + UDP <=> ADP + UTP (R00156, EC 2.7.4.6). Catalysed by nucleoside-diphosphate kinase: ndk.
3) UTP <=> CTP. ATP + UTP + Ammonia <=> ADP + Orthophosphate + CTP (R00571, EC 6.3.4.2). Catalysed by CTP synthase: pyrG (CONCH_0010). Alternatively: ATP + UTP + L-Glutamine + H2O <=> ADP + Orthophosphate + CTP + L-Glutamate (R00573, EC 6.3.4.2). Catalysed by CTP synthase: pyrG.
4) CTP <=> CDP. ATP + CDP <=> ADP + CTP (R00570, EC 2.7.4.6). Catalysed by nucleoside-diphosphate kinase: ndk.

ADP-LDmanHep biosynthesis, sedoheptulose-7P => ADP-LDmanHep (module M00064, complete in this genome)
1) Sedoheptulose 7-phosphate <=> D-glycero-beta-D-manno-Heptose 7-phosphate (R05645, EC 5.3.1.28). Catalysed by D-sedoheptulose 7-phosphate isomerase: gmhA (CONCH_0484).
2) D-glycero-beta-D-manno-Heptose 7-phosphate <=> D-glycero-beta-D-manno-Heptose 1,7-bisphosphate. ATP + D-glycero-beta-D-manno-Heptose 7-phosphate <=> ADP + D-glycero-beta-D-manno-Heptose 1,7-bisphosphate (R05646, EC 2.7.1.167). Catalysed by D-beta-D-heptose 7-phosphate kinase / D-beta-D-heptose 1-phosphate adenosyltransferase: waaE (CONCH_0483).
3) D-glycero-beta-D-manno-Heptose 1,7-bisphosphate <=> D-glycero-beta-D-manno-Heptose 1-phosphate. D-glycero-beta-D-manno-Heptose 1,7-bisphosphate + H2O <=> D-glycero-beta-D-manno-Heptose 1-phosphate + Orthophosphate (R05647, EC 3.1.3.82). Catalysed by D-glycero-D-manno-heptose 1,7-bisphosphate phosphatase: gmhB (CONCH_0481).
4) D-glycero-beta-D-manno-Heptose 1-phosphate <=> ADP-D-glycero-beta-D-manno-heptose. ATP + D-glycero-beta-D-manno-Heptose 1-phosphate <=> Diphosphate + ADP-D-glycero-beta-D-manno-heptose (R05644, EC 2.7.7.70). Catalysed by D-beta-D-heptose 7-phosphate kinase / D-beta-D-heptose 1-phosphate adenosyltransferase: waaE.
5) ADP-D-glycero-beta-D-manno-heptose <=> ADP-L-glycero-beta-D-manno-heptose (R05176, EC 5.1.3.20). Catalysed by ADP-L-glycero-D-manno-heptose 6-epimerase: waaD (CONCH_0482).

Pentose phosphate pathway, non-oxidative phase, fructose-6P => ribose-5P (module M00007, complete in this genome)
1) D-Fructose 6-phosphate + D-Glyceraldehyde 3-phosphate <=> D-Erythrose 4-phosphate + D-Xylulose 5-phosphate (R01067, EC 2.2.1.1). Catalysed by transketolase: tkt (CONCH_0112).
2) D-Erythrose 4-phosphate + D-Fructose 6-phosphate <=> Sedoheptulose 7-phosphate + D-Glyceraldehyde 3-phosphate. Sedoheptulose 7-phosphate + D-Glyceraldehyde 3-phosphate <=> D-Erythrose 4-phosphate + D-Fructose 6-phosphate (R08575, EC 2.2.1.2). Catalysed by transaldolase: tal (CONCH_1316).
3) Sedoheptulose 7-phosphate + D-Glyceraldehyde 3-phosphate <=> D-Ribose 5-phosphate + D-Xylulose 5-phosphate (R01641, EC 2.2.1.1). Catalysed by transketolase: tkt.
4) D-Xylulose 5-phosphate <=> D-Ribulose 5-phosphate. D-Ribulose 5-phosphate <=> D-Xylulose 5-phosphate (R01529, EC 5.1.3.1). Catalysed by ribulose-phosphate 3-epimerase: rpe (CONCH_0982).
5) D-Ribulose 5-phosphate <=> D-Ribose 5-phosphate. D-Ribose 5-phosphate <=> D-Ribulose 5-phosphate (R01056, EC 5.3.1.6). Catalysed by ribose 5-phosphate isomerase B: rpiB (CONCH_0694).

Coenzyme A biosynthesis, pantothenate => CoA (module M00120, complete in this genome)
1) Pantothenate <=> D-4'-Phosphopantothenate. ATP + Pantothenate <=> ADP + D-4'-Phosphopantothenate (R03018, EC 2.7.1.33). Catalysed by type III pantothenate kinase: coaX (CONCH_0487).
2) D-4'-Phosphopantothenate <=> (R)-4'-Phosphopantothenoyl-L-cysteine. CTP + D-4'-Phosphopantothenate + L-Cysteine <=> CMP + Diphosphate + (R)-4'-Phosphopantothenoyl-L-cysteine (R04231, EC 6.3.2.5). Catalysed by phosphopantothenoylcysteine decarboxylase / phosphopantothenate---cysteine ligase: dfp (CONCH_0932).
3) (R)-4'-Phosphopantothenoyl-L-cysteine <=> Pantetheine 4'-phosphate. (R)-4'-Phosphopantothenoyl-L-cysteine <=> Pantetheine 4'-phosphate + CO2 (R03269, EC 4.1.1.36). Catalysed by phosphopantothenoylcysteine decarboxylase / phosphopantothenate---cysteine ligase: dfp.
4) Pantetheine 4'-phosphate <=> Dephospho-CoA. ATP + Pantetheine 4'-phosphate <=> Diphosphate + Dephospho-CoA (R03035, EC 2.7.7.3). Catalysed by pantetheine-phosphate adenylyltransferase: coaD (CONCH_0757).
5) Dephospho-CoA <=> CoA. ATP + Dephospho-CoA <=> ADP + CoA (R00130, EC 2.7.1.24). Catalysed by dephospho-CoA kinase: coaE (CONCH_0052).

Biotin biosynthesis, pimeloyl-ACP/CoA => biotin (module M00123, complete in this genome)
1) Pimeloyl-[acyl-carrier protein] <=> 8-Amino-7-oxononanoate. Pimeloyl-[acyl-carrier protein] + L-Alanine <=> 8-Amino-7-oxononanoate + Acyl-carrier protein + CO2 (R10124, EC 2.3.1.47). Catalysed by 8-amino-7-oxononanoate synthase: bioF (CONCH_1332).
2) New starting compound: Pimeloyl-CoA <=> 8-Amino-7-oxononanoate. Pimeloyl-CoA + L-Alanine <=> 8-Amino-7-oxononanoate + CoA + CO2 (R03210, EC 2.3.1.47). Catalysed by 8-amino-7-oxononanoate synthase: bioF.
3) 8-Amino-7-oxononanoate <=> 7,8-Diaminononanoate. S-Adenosyl-L-methionine + 8-Amino-7-oxononanoate <=> S-Adenosyl-4-methylthio-2-oxobutanoate + 7,8-Diaminononanoate (R03231, EC 2.6.1.62). Catalysed by adenosylmethionine---8-amino-7-oxononanoate aminotransferase: bioA (CONCH_1334).
4) 7,8-Diaminononanoate <=> Dethiobiotin. ATP + 7,8-Diaminononanoate + CO2 <=> ADP + Orthophosphate + Dethiobiotin (R03182, EC 6.3.3.3). Catalysed by dethiobiotin synthetase: bioD (CONCH_1335).
5) Dethiobiotin <=> Biotin. Dethiobiotin + Sulfur donor + 2 S-Adenosyl-L-methionine + 2 e- + 2 H+ <=> Biotin + 2 L-Methionine + 2 5'-Deoxyadenosine (R01078, EC 2.8.1.6). Catalysed by biotin synthase: bioB (CONCH_0156).

Molybdenum cofactor biosynthesis, GTP => molybdenum cofactor (module M00880, complete in this genome)
1) GTP <=> (8S)-3',8-Cyclo-7,8-dihydroguanosine 5'-triphosphate. GTP + S-Adenosyl-L-methionine + Reduced acceptor <=> (8S)-3',8-Cyclo-7,8-dihydroguanosine 5'-triphosphate + 5'-Deoxyadenosine + L-Methionine + Acceptor (R09394, EC 4.1.99.22). Catalysed by GTP 3',8-cyclase: moaA (CONCH_1372).
2) (8S)-3',8-Cyclo-7,8-dihydroguanosine 5'-triphosphate <=> Precursor Z. (8S)-3',8-Cyclo-7,8-dihydroguanosine 5'-triphosphate + H2O <=> Precursor Z + Diphosphate (R11372, EC 4.6.1.17). Catalysed by cyclic pyranopterin monophosphate synthase: moaC (CONCH_0141).
3) Precursor Z <=> Molybdopterin. Precursor Z + 2 Thiocarboxy-[sulfur-carrier protein] <=> Molybdopterin + 2 Sulfur-carrier protein (R09395, EC 2.8.1.12). Catalysed by molybdopterin synthase catalytic subunit: moaE (CONCH_0352).
4) Molybdopterin <=> Adenylated molybdopterin. ATP + Molybdopterin <=> Diphosphate + Adenylated molybdopterin (R09726, EC 2.7.7.75). Catalysed by molybdopterin adenylyltransferase: mogA (CONCH_0712).
5) Adenylated molybdopterin <=> Molybdoenzyme molybdenum cofactor. Adenylated molybdopterin + Molybdate <=> Molybdoenzyme molybdenum cofactor + AMP + H2O (R09735, EC 2.10.1.1). Catalysed by molybdopterin molybdotransferase: moeA2 (CONCH_0351), moeA1 (CONCH_0752).

Menaquinone biosynthesis, modified futalosine pathway (module M00931, complete in this genome)
1) Chorismate <=> 3-[(1-Carboxyvinyl)oxy]benzoate. Chorismate <=> 3-[(1-Carboxyvinyl)oxy]benzoate + H2O (R10666, EC 4.2.1.151). Catalysed by chorismate dehydratase: mqnA2 (CONCH_1244).
2) 3-[(1-Carboxyvinyl)oxy]benzoate <=> 6-Amino-6-deoxyfutalosine. S-Adenosyl-L-methionine + 3-[(1-Carboxyvinyl)oxy]benzoate + H2O <=> 6-Amino-6-deoxyfutalosine + L-Methionine + HCO3- (R10667, EC 2.5.1.120). Catalysed by aminodeoxyfutalosine synthase: CONCH_0430.
3) 6-Amino-6-deoxyfutalosine <=> Dehypoxanthine futalosine. 6-Amino-6-deoxyfutalosine + H2O <=> Dehypoxanthine futalosine + Adenine (R10668, EC 3.2.2.30). Catalysed by adenosylhomocysteine/aminodeoxyfutalosine nucleosidase: pfs (CONCH_0202).
4) Dehypoxanthine futalosine <=> Cyclic dehypoxanthine futalosine. Dehypoxanthine futalosine + S-Adenosyl-L-methionine <=> Cyclic dehypoxanthine futalosine + 5'-Deoxyadenosine + L-Methionine (R08588, EC 1.21.98.1). Catalysed by cyclic dehypoxanthinyl futalosine synthase: mqnC (CONCH_0698).
5) Cyclic dehypoxanthine futalosine <=> 1,4-Dihydroxy-6-naphthoate. Cyclic dehypoxanthine futalosine <=> 1,4-Dihydroxy-6-naphthoate + Glycerone (R08589, EC 4.1.99.29). Catalysed by 5,8-dihydroxy-2-naphthoate synthase: mqnD (CONCH_0150).

Adenine ribonucleotide biosynthesis, IMP => ADP,ATP (module M00049, complete in this genome)
1) IMP <=> N6-(1,2-Dicarboxyethyl)-AMP. GTP + IMP + L-Aspartate <=> GDP + Orthophosphate + N6-(1,2-Dicarboxyethyl)-AMP (R01135, EC 6.3.4.4). Catalysed by adenylosuccinate synthase: purA (CONCH_0368).
2) N6-(1,2-Dicarboxyethyl)-AMP <=> AMP. N6-(1,2-Dicarboxyethyl)-AMP <=> Fumarate + AMP (R01083, EC 4.3.2.2). Catalysed by adenylosuccinate lyase: purB (CONCH_0022).
3) AMP <=> ADP. ATP + AMP <=> 2 ADP (R00127, EC 2.7.4.3). Catalysed by adenylate kinase: adk (CONCH_0657).
4) ADP <=> ATP. ATP + NDP <=> ADP + Nucleoside triphosphate (R00331, EC 2.7.4.6). Catalysed by nucleoside-diphosphate kinase: ndk.

CMP-KDO biosynthesis, ribulose-5P => CMP-KDO (module M00063, complete in this genome)
1) D-Ribulose 5-phosphate <=> D-Arabinose 5-phosphate. D-Arabinose 5-phosphate <=> D-Ribulose 5-phosphate (R01530, EC 5.3.1.13). Catalysed by arabinose-5-phosphate isomerase: kpsF (CONCH_0297).
2) D-Arabinose 5-phosphate <=> 3-Deoxy-D-manno-octulosonate 8-phosphate. 3-Deoxy-D-manno-octulosonate 8-phosphate + Orthophosphate <=> Phosphoenolpyruvate + D-Arabinose 5-phosphate + H2O (R03254, EC 2.5.1.55). Catalysed by 2-dehydro-3-deoxyphosphooctonate aldolase (KDO 8-P synthase): kdsA (CONCH_0544).
3) 3-Deoxy-D-manno-octulosonate 8-phosphate <=> 3-Deoxy-D-manno-octulosonate. 3-Deoxy-D-manno-octulosonate 8-phosphate + H2O <=> 3-Deoxy-D-manno-octulosonate + Orthophosphate (R03350, EC 3.1.3.45). Catalysed by 3-deoxy-D-manno-octulosonate 8-phosphate phosphatase (KDO 8-P phosphatase): kdsC (CONCH_0665).
4) 3-Deoxy-D-manno-octulosonate <=> CMP-3-deoxy-D-manno-octulosonate. CTP + 3-Deoxy-D-manno-octulosonate <=> Diphosphate + CMP-3-deoxy-D-manno-octulosonate (R03351, EC 2.7.7.38). Catalysed by 3-deoxy-manno-octulosonate cytidylyltransferase (CMP-KDO synthetase): kdsB (CONCH_0853).

Fatty acid biosynthesis, initiation (module M00082, complete in this genome)
1) Acetyl-CoA <=> Malonyl-CoA. ATP + Acetyl-CoA + HCO3- <=> ADP + Orthophosphate + Malonyl-CoA (R00742, EC 6.4.1.2). Catalysed by acetyl-CoA carboxylase, biotin carboxylase subunit: accC (CONCH_1248); acetyl-CoA carboxylase carboxyl transferase subunit alpha: accA (CONCH_0290); acetyl-CoA carboxylase carboxyl transferase subunit beta: accD (CONCH_0211); acetyl-CoA carboxylase biotin carboxyl carrier protein: accB (CONCH_1249).
2) Malonyl-CoA <=> Malonyl-[acyl-carrier protein]. Malonyl-CoA + Acyl-carrier protein <=> CoA + Malonyl-[acyl-carrier protein] (R01626, EC 2.3.1.39). Catalysed by [acyl-carrier-protein] S-malonyltransferase: fabD (CONCH_0201).
3) From the substrate of step 1: Acetyl-CoA <=> Acetyl-[acyl-carrier protein]. Reaction R01624.
4) Acetyl-[acyl-carrier protein] + Malonyl-[acyl-carrier protein] <=> Acetoacetyl-[acp]. Acetyl-[acyl-carrier protein] + Malonyl-[acyl-carrier protein] <=> Acetoacetyl-[acp] + CO2 + Acyl-carrier protein (R04355, EC 2.3.1.179). Catalysed by 3-oxoacyl-[acyl-carrier-protein] synthase II: fabF (CONCH_0289).
Alternative to steps 3-4: Acetyl-CoA + Malonyl-[acyl-carrier protein] <=> Acetoacetyl-[acp]. Acetyl-CoA + Malonyl-[acyl-carrier protein] <=> Acetoacetyl-[acp] + CoA + CO2 (R10707, EC 2.3.1.180). Catalysed by 3-oxoacyl-[acyl-carrier-protein] synthase III: CONCH_1258, fabH (CONCH_1289).

Thiamine salvage pathway, HMP/HET => TMP (module M00899, complete in this genome)
1) 5-(2-Hydroxyethyl)-4-methylthiazole <=> 4-Methyl-5-(2-phosphooxyethyl)thiazole. ATP + 5-(2-Hydroxyethyl)-4-methylthiazole <=> ADP + 4-Methyl-5-(2-phosphooxyethyl)thiazole (R04448, EC 2.7.1.50). Catalysed by hydroxyethylthiazole kinase: thiM (CONCH_1076).
2) New starting compound: 4-Amino-5-hydroxymethyl-2-methylpyrimidine <=> 4-Amino-2-methyl-5-(phosphooxymethyl)pyrimidine. ATP + 4-Amino-5-hydroxymethyl-2-methylpyrimidine <=> ADP + 4-Amino-2-methyl-5-(phosphooxymethyl)pyrimidine (R03471, EC 2.7.1.49). Catalysed by hydroxymethylpyrimidine/phosphomethylpyrimidine kinase: thiD (CONCH_1077).
3) 4-Amino-2-methyl-5-(phosphooxymethyl)pyrimidine <=> 4-Amino-5-hydroxymethyl-2-methylpyrimidine diphosphate. ATP + 4-Amino-2-methyl-5-(phosphooxymethyl)pyrimidine <=> ADP + 4-Amino-5-hydroxymethyl-2-methylpyrimidine diphosphate (R04509, EC 2.7.4.7). Catalysed by hydroxymethylpyrimidine/phosphomethylpyrimidine kinase: thiD.
4) 4-Amino-5-hydroxymethyl-2-methylpyrimidine diphosphate + 4-Methyl-5-(2-phosphooxyethyl)thiazole <=> Thiamin monophosphate. 4-Amino-5-hydroxymethyl-2-methylpyrimidine diphosphate + 4-Methyl-5-(2-phosphooxyethyl)thiazole <=> Diphosphate + Thiamin monophosphate (R03223, EC 2.5.1.3). Catalysed by thiamine-phosphate pyrophosphorylase: thiE (CONCH_1075), CONCH_1100.

Serine biosynthesis, glycerate-3P => serine (module M00020, complete in this genome)
1) 3-Phospho-D-glycerate <=> 3-Phosphonooxypyruvate. 3-Phospho-D-glycerate + NAD+ <=> 3-Phosphonooxypyruvate + NADH + H+ (R01513, EC 1.1.1.95). Catalysed by D-3-phosphoglycerate dehydrogenase / 2-oxoglutarate reductase: serA (CONCH_1148).
